# Biosynthesis of unsaturated fatty acids - Halomonas sp. 'Soap Lake #7'
KEGG pathway haso01040
Organism: Halomonas sp. 'Soap Lake #7' (Prokaryotes > Bacteria > other Gammaproteobacteria > Halomonas)
The steps and any description are KEGG's general ones. This genome's genes are matched to them by orthology.
Only part of this genome's gene assignments is listed here.
Class: Metabolism > Lipid metabolism

## Reactions
* Palmitoyl-CoA => Hexadecanoic acid. Palmitoyl-CoA + H2O <=> CoA + Hexadecanoic acid (R01274, EC 3.1.2.2, 3.1.2.20, 3.1.2.-). Catalysed by acyl-CoA thioesterase I: B2G49_10725; acyl-CoA thioesterase II: B2G49_21865; acyl-CoA thioesterase: B2G49_18525.
